Path2Models BMID000000140312: Nitrotoluene degradation
Organism: Brachyspira hyodysenteriae (strain ATCC 49526 / WA1)
1 reaction and 3 genes.
The model assigns no subsystems; reactions are grouped by the KEGG pathway of their KEGG reaction, so a group may be only a fragment of its pathway. Arrows are two-way because the pipeline did not curate directions.

- 2,4-Diamino-6-nitrotoluene <-> 2,4-Diamino-6-hydroxylaminotoluene in the intracellular. R08034 (EC 1.12.7.2, 1.12.99.6, 1.2.7.1, 1.2.7.4, 1.2.99.2, 2.1.1.245), encoded by BHWA1_01937 or BHWA1_01938 or BHWA1_00061.